Sesquiterpenoid and triterpenoid biosynthesis in Staphylococcus lugdunensis (strain N920143)
Subsystem of Path2Models BMID000000142318, a genome-scale metabolic model of Staphylococcus lugdunensis (strain N920143). It holds 1 reaction and 1 gene.
The model assigns no subsystems; reactions are grouped by the KEGG pathway of their KEGG reaction, so a group may be only a fragment of its pathway. Arrows are two-way because the pipeline did not curate directions.

1. farnesyl-diphosphate:farnesyl-diphosphate farnesyltransferase, EC 2.5.1.-, 2.5.1.103, 2.5.1.21, 2.5.1.96
   2 Farnesyl diphosphate <=> diphosphate(3-) + presqualene diphosphate  (intracellular)
   Genes: SLUG_01850
   KEGG R00702